AGORA2 Campylobacter jejuni subsp jejuni LMG 23264: Xenobiotics metabolism
Organism: Campylobacter jejuni subsp jejuni LMG 23264
25 reactions and 18 genes.

- Aldophosphamide + H+ + NADH <=> Alcophosphamide + NAD+ in the cytosol. alcophosphamide:NAD+ oxidoreductase, encoded by WP_002864264.1 or CJE110_RS03230.
- H2O + NAD+ + o-Formylbenzoic acid <=> 2 H+ + NADH + Phthalate in the cytosol. 2-carboxybenzaldehyde dehydrogenase, encoded by CJE110_RS02350 or WP_002875384.1.
- 6-Oxohexanoate + H+ <=> Cyclohexan-1,2-dione + H2O in the cytosol. cyclohexane-1,2-dione acylhydrolase (decyclizing), encoded by WP_002857697.1.
- cis-3-Chloro-2-propene-1-ol + NAD+ <=> cis-3-Chloroallyl aldehyde + H+ + NADH in the cytosol. cis-3-Chloro-2-propene-1-ol:NAD+ oxidoreductase, encoded by WP_002864264.1 or CJE110_RS03230.
- 5,6-Dihydro-5-fluorouracil + H2O <=> alpha-Fluoro-beta-ureidopropionic acid + H+ in the cytosol. 5,6-dihydro-5-fluorouracil amidohydrolase, encoded by CJE110_RS02025.
- 5-Deoxy-5-fluorocytidine + H2O + H+ <=> 5-Deoxy-5-fluorouridine + Ammonium in the cytosol. 5-deoxy-5-fluorocytidine aminohydrolase, encoded by CJE110_RS04125.
- formaldehyde + Mycothiol + NAD+ <=> H+ + NADH + S-Formylmycothiol in the cytosol. formaldehyde:NAD+ oxidoreductase (mycothiol-formylating), encoded by CJE110_RS02350 or WP_002875384.1.
- 5-Fluorodeoxyuridine + ATP <=> 5-Fluorodeoxyuridine monophosphate + ADP in the cytosol. ATP:5-fluorodeoxyuridine 5-phosphotransferase, encoded by WP_002818256.1.
- 5-Fluorouracil + H+ + 5-Phospho-alpha-D-ribose 1-diphosphate <=> 5-Fluorouridine monophosphate + Diphosphate in the cytosol. 5-fluorouridine monophosphate:diphosphate phospho-alpha-D-ribosyl-transferase, encoded by CJE110_RS08340 or WP_002851896.1.
- ATP + Guanidinoethyl methyl phosphate <=> ADP + H+ + N-Phosphoguanidinoethyl methyl phosphate in the cytosol. ATP:guanidinoethyyl-methyl-phosphate phosphotransferase, encoded by CJE110_RS03745 or WP_002859644.1.
- Chloral Hydrate + H+ + NADH => Trichloroethanol + H2O + NAD+ in the cytosol. Trichloroethanol:NAD+ Oxidoreductase (EC 1.1.1.1), encoded by WP_002864264.1 or CJE110_RS03230.
- 2-Hydroxy-4-hydroxymethyl-benzaldehyde + H2O + NAD+ <=> 4-Hydroxymethylsalicylate + 2 H+ + NADH in the cytosol. 4-Hydroxymethylsalicylaldehyde: NAD+ Oxidoreductase, encoded by WP_002875384.1 or CJE110_RS02350.
- 1-Hydroxy-2-naphthaldehyde + H2O + NAD+ <=> 1-Hydroxy-2-naphthoate + 2 H+ + NADH in the cytosol. 1-Hydroxy-2-naphthaldehyde: NAD+ Oxidoreductase, encoded by CJE110_RS02350 or WP_002875384.1.
- 4-Hydroxy-5-phenyltetrahydro-1,3-oxazin-2-one + NAD+ <=> 5-Phenyl-1,3-oxazinane-2,4-dione + H+ + NADH in the cytosol. 4-hydroxy-5-phenyltetrahydro-1,3-oxazin-2-one:NAD+ oxidoreductase, encoded by CJE110_RS03230 or WP_002864264.1.
- ATP + Deoxy-5-methylcytidylate <=> 5-Methyldeoxycytidine diphosphate + ADP in the cytosol. ATP:5-methyldeoxycytidine-5-phosphate phosphotransferase, encoded by WP_002854049.1.
- H2O + 2-Hydroxy-3-methylbenzaldehyde + NAD+ <=> 3-Methylsalicylate + 2 H+ + NADH in the cytosol. 3-Methylsalicylaldehyde: NAD+ Oxidoreductase, encoded by CJE110_RS02350 or WP_002875384.1.
- 1-Naphthaldehyde + H2O + NAD+ <=> alpha-Naphthoic acid + 2 H+ + NADH in the cytosol. 1-Naphthaldehyde: NAD+ Oxidoreductase, encoded by CJE110_RS02350 or WP_002875384.1.
- 2-Naphthaldehyde + H2O + NAD+ <=> beta-Naphthoic acid + 2 H+ + NADH in the cytosol. 2-Naphthaldehyde: NAD+ Oxidoreductase, encoded by WP_002875384.1 or CJE110_RS02350.
- H2O + Penicillin <=> H+ + Penicilloic acid in the cytosol. Penicillin hydrolase, encoded by CJE110_RS02025.
- H2O + Pentanamide <=> Valeric Acid + Ammonium in the cytosol. Pentanamide amidohydrolase, encoded by WP_002858255.1 or WP_002872142.1.
- H2O + Penicillin G => Benzylpenicilloic acid + H+ in the cytosol. Penicillin G Hydrolase, encoded by CJE110_RS02025.
- 2-Phenyl-1,3-propanediol monocarbamate + NAD+ <=> 3-Carbamoyl-2-phenylpropionaldehyde + H+ + NADH in the cytosol. 2-phenyl-1,3-propanediol monocarbamate:NAD+ oxidoreductase, encoded by CJE110_RS03230 or WP_002864264.1.
- NAD+ + trans-3-Chloro-2-propene-1-ol <=> H+ + NADH + trans-3-Chloroallyl aldehyde in the cytosol. trans-3-Chloro-2-propene-1-ol:NAD+ oxidoreductase, encoded by CJE110_RS03230 or WP_002864264.1.
- 6-Thioinosine 5-monophosphate + H2O + NAD+ <=> 6-Thioxanthine 5-monophosphate + H+ + NADH in the cytosol. 6-thioinosine 5-monophosphate:NAD+ oxidoreductase, encoded by WP_002871783.1.
- ATP + Viomycin <=> ADP + H+ + O-Phosphoviomycin in the cytosol. ATP:viomycin O-phosphotransferase, encoded by CJE110_RS00745 or WP_002851707.1.

Genes: WP_002864264.1, CJE110_RS03230, CJE110_RS02350, WP_002875384.1, WP_002857697.1, CJE110_RS02025, CJE110_RS04125, WP_002818256.1, CJE110_RS08340, WP_002851896.1, CJE110_RS03745, WP_002859644.1, WP_002854049.1, WP_002858255.1, WP_002872142.1, WP_002871783.1, CJE110_RS00745, WP_002851707.1